Fatty Acid Degradation in Neomicrococcus aestuarii
Subsystem of 556325.0 (lanl/friendlyNets), a genome-scale metabolic model of Neomicrococcus aestuarii. It holds 12 reactions and 15 genes.
The model file names no subsystems; reactions are grouped by the subsystem or pathway that their identifiers have in BiGG, VMH, KEGG or MetaCyc, so a group may be only a fragment of its pathway.

1. Octanoyl-CoA:oxygen 2-oxidoreductase (rxn02679_c0), EC 1.3.3.6, 1.3.99.-, 1.3.99.13
   Octanoyl-CoA + FAD + H+ ⇌ (2E)-Octenoyl-CoA + FADH2  (cytosol)
   Genes: WP_071893630.1 or WP_071894035.1 or WP_071894257.1 or WP_071895304.1 or WP_071894743.1 or WP_071894249.1 or WP_071894760.1

2. (S)-3-Hydroxybutanoyl-CoA:NAD+ oxidoreductase (rxn01451_c0), EC 1.1.1.211, 1.1.1.35
   NAD + (S)-3-Hydroxybutyryl-CoA ⇌ NADH + H+ + Acetoacetyl-CoA  (cytosol)
   Genes: WP_071893265.1 or WP_071894114.1 or WP_071893265.1

3. Acetyl-CoA:acetyl-CoA C-acetyltransferase (rxn00178_c0), EC 2.3.1.9
   2 Acetyl-CoA ⇌ CoA + Acetoacetyl-CoA  (cytosol)
   Genes: WP_071894956.1 or WP_071895132.1 or WP_071895347.1 or WP_071894729.1 or WP_071894956.1 or WP_071895347.1 or WP_071894729.1

4. Lauroyl-CoA:(acceptor) 2,3-oxidoreductase (rxn02720_c0), EC 1.3.3.6, 1.3.99.-, 1.3.99.13
   FAD + H+ + Lauroyl-CoA ⇌ (2E)-Dodecenoyl-CoA + FADH2  (cytosol)
   Genes: WP_071893630.1 or WP_071894035.1 or WP_071894257.1 or WP_071895304.1 or WP_071894743.1 or WP_071894249.1 or WP_071894760.1

5. Decanoyl-CoA:(acceptor) 2,3-oxidoreductase (rxn03253_c0), EC 1.3.3.6, 1.3.99.-, 1.3.99.13
   Decanoyl-CoA + FAD + H+ ⇌ FADH2 + (2E)-Decenoyl-CoA  (cytosol)
   Genes: WP_071893630.1 or WP_071894035.1 or WP_071894257.1 or WP_071895304.1 or WP_071894743.1 or WP_071894249.1 or WP_071894760.1

6. Glutaryl-CoA:(acceptor) 2,3-oxidoreductase (decarboxylating) (rxn01802_c0), EC 1.3.99.7
   Glutaryl-CoA + FAD + H+ → CO2 + Crotonyl-CoA + FADH2  (cytosol)
   Genes: WP_071894035.1 or WP_071894257.1 or WP_071895304.1 or WP_071894743.1 or WP_071894249.1 or WP_071894760.1 or WP_071894308.1

7. Butanoyl-CoA:oxygen 2-oxidoreductase (rxn00872_c0), EC 1.3.3.6, 1.3.8.1, 1.3.99.-
   Crotonyl-CoA + FADH2 → Butyryl-CoA + FAD + H+  (cytosol)
   Genes: WP_071893625.1 or WP_071893630.1 or WP_071894035.1 or WP_071894257.1 or WP_071895304.1 or WP_071894743.1 or WP_071894249.1 or WP_071894760.1

8. (S)-3-Hydroxybutanoyl-CoA hydro-lyase (rxn02167_c0), EC 4.2.1.-, 4.2.1.17, 4.2.1.55
   (S)-3-Hydroxybutyryl-CoA ⇌ H2O + Crotonyl-CoA  (cytosol)
   Genes: WP_071893265.1

9. Tetradecanoyl-CoA:(acceptor) 2,3-oxidoreductase (rxn02803_c0), EC 1.3.3.6, 1.3.99.-, 1.3.99.13
   FAD + H+ + Myristoyl-CoA ⇌ (2E)-Tetradecenoyl-CoA + FADH2  (cytosol)
   Genes: WP_071893630.1 or WP_071894035.1 or WP_071894257.1 or WP_071895304.1 or WP_071894743.1 or WP_071894249.1 or WP_071894760.1

10. (S)-3-Hydroxybutanoyl-CoA 3-epimerase (rxn02345_c0), EC 5.1.2.3
   (S)-3-Hydroxybutyryl-CoA ⇌ (R)-3-Hydroxybutanoyl-CoA  (cytosol)
   Genes: WP_071893265.1

11. Palmitoyl-CoA:oxygen 2-oxidoreductase (rxn00946_c0), EC 1.3.3.6, 1.3.8.9, 1.3.99.-
   FAD + H+ + Palmitoyl-CoA ⇌ FADH2 + (2E)-Hexadecenoyl-CoA  (cytosol)
   Genes: WP_071893630.1 or WP_071894035.1 or WP_071894257.1 or WP_071895304.1 or WP_071894743.1 or WP_071894249.1 or WP_071894760.1

12. Hexanoyl-CoA:(acceptor) 2,3-oxidoreductase (rxn03251_c0), EC 1.3.3.6, 1.3.8.1, 1.3.99.-
   FAD + H+ + Hexanoyl-CoA ⇌ (2E)-Hexenoyl-CoA + FADH2  (cytosol)
   Genes: WP_071893630.1 or WP_071894035.1 or WP_071894257.1 or WP_071895304.1 or WP_071894743.1 or WP_071894249.1 or WP_071894760.1